Trypanosoma cruzi Dm28c_GCA_003177105.1.seed (wupeng1998/PEAR): Synthesis and degradation of ketone bodies
Organism: Trypanosoma cruzi Dm28c
4 reactions and 4 genes.
The model file names no subsystems; reactions are grouped by the subsystem or pathway that their identifiers have in BiGG, VMH, KEGG or MetaCyc, so a group may be only a fragment of its pathway.

reaction | equation | compartment | EC | gene rule | PMID
(R)-3-Hydroxybutanoate:NAD+ oxidoreductase | NAD + (R)-3-Hydroxybutanoate <=> NADH + H+ + Acetoacetate | cytosol | 1.1.1.30 | PWU98034.1 | -
succinyl-CoA:acetoacetate CoA-transferase | Succinyl-CoA + Acetoacetate <=> Succinate + Acetoacetyl-CoA | cytosol | 2.8.3.5 | PWV02744.1 | -
acetyl-CoA:acetoacetyl-CoA C-acetyltransferase (thioester-hydrolysing, carboxymethyl-forming) | H2O + Acetyl-CoA + Acetoacetyl-CoA => CoA + H+ + HMG-CoA | cytosol | 2.3.3.10, 4.1.3.5 | PWU93313.1 | -
(S)-3-hydroxy-3-methylglutaryl-CoA acetoacetate-lyase (acetyl-CoA-forming) | HMG-CoA <=> Acetyl-CoA + Acetoacetate | cytosol | 4.1.3.4 | PWV00312.1 | -